DF (cumbof/muODE): flavin biosynthesis I (bacteria and plants)
Organism: an organism or community that the file does not name
10 reactions and 4 genes.

reaction | equation | compartment | EC | gene rule | PMID
rxn00300_c0: GTP 7,8-8,9-dihydrolase (diphosphate-forming) | 3 H2O + GTP => PPi + 3 H+ + Formate + 2,5-Diamino-6-(5'-phosphoribosylamino)-4-pyrimidineone | cytosol | 3.5.4.25 | CP102279_1_803 | -
rxn02475_c0: 2,5-Diamino-6-hydroxy-4-(5-phosphoribosylamino)-pyrimidine 2-aminohydrolase | H2O + H+ + 2,5-Diamino-6-(5'-phosphoribosylamino)-4-pyrimidineone => NH3 + 5-Amino-6--5-phosphoribosylaminouracil | cytosol | 3.5.4.26 | CP102279_1_801 | -
rxn02474_c0: 5-amino-6-(5-phosphoribitylamino)uracil:NADP+ 1'-oxidoreductase | NADP + 5-Amino-6--5-phosphoribitylaminouracil <=> H+ + NADPH + 5-Amino-6--5-phosphoribosylaminouracil | cytosol | 1.1.1.193 | CP102279_1_801 | -
rxn05040_c0: D-ribulose 5-phosphate formate-lyase (L-3,4-dihydroxybutan-2-one 4-phosphate-forming) | D-Ribulose5-phosphate => H+ + Formate + 3-4-dihydroxy-2-butanone4-phosphate | cytosol | 4.1.99.12 | CP102279_1_803 | -
rxn03080_c0: 5-amino-6-(D-ribitylamino)uracil butanedionetransferase | 4--1-D-Ribitylamino-5-aminouracil + 3-4-dihydroxy-2-butanone4-phosphate <=> 2 H2O + Phosphate + H+ + 6-7-Dimethyl-8--1-D-ribityllumazine | cytosol | 2.5.1.78 | CP102279_1_804 | -
rxn00048_c0: 6,7-Dimethyl-8-(1-D-ribityl)lumazine:6,7-dimethyl-8-(1-D-ribityl)lumazine 2,3-butanediyltransferase | H+ + 2 6-7-Dimethyl-8--1-D-ribityllumazine => Riboflavin + 4--1-D-Ribitylamino-5-aminouracil | cytosol | 2.5.1.9 | CP102279_1_802 | -
rxn00392_c0: ATP:riboflavin 5'-phosphotransferase | Riboflavin + ATP => H+ + ADP + FMN | cytosol | 2.7.1.26 | - | -
rxn00122_c0: ATP:FMN adenylyltransferase | ATP + FMN <=> PPi + FAD | cytosol | 2.7.7.2 | - | -
rxn10506_c0: 2,5-diamino-6-ribitylamino-4(3H)-pyrimidinone 5'-phosphate deaminase | H2O + H+ + 2,5-diamino-6-ribitylamino-4(3H)-pyrimidinone 5'-phosphate => NH3 + 5-Amino-6--5-phosphoribitylaminouracil | cytosol | 3.5.4.26 | CP102279_1_801 | -
rxn05039_c0: pyrimidine phosphatase | H2O + 5-Amino-6--5-phosphoribitylaminouracil => Phosphate + 4--1-D-Ribitylamino-5-aminouracil | cytosol | 3.1.3.104 | - | -

Genes: CP102279_1_802, CP102279_1_803, CP102279_1_801, CP102279_1_804